# Cardiolipin Biosynthesis CL(12:0/14:1(9Z)/16:1(11Z)/18:1(11Z)) (SMP0005861, PW006659)

Organism: Saccharomyces cerevisiae
Category: Metabolite Pathway / Metabolic

## Description
The biosynthesis of cardiolipin (CL) begins in the endoplasmic reticulum. Glycerone phosphate interacts with an NADPH resulting in the release of NADP and glycerol 3-phosphate. Glycerol 3-phosphate reacts with glycerol-3-phosphate O-acyltransferase resulting in the release of 1-acyl-sn-glycerol 3-phosphate (lysophosphatidic acid or LysoPA). The resulting compound reacts with an acyl-CoA via lysophosphatidate acyltransferase, resulting in the release of a phosphatidic acid (PA or 1,2-diacyl-sn-glycerol 3-phosphate). Phosphatidic acid is transported to the mitochondrial outer membrane. Once in, it gets transported into the mitochondrial inner membrane. The phosphatidic acid reacts with cytidine triphosphate through a phosphatidate cytidyltransferase resulting in the release of a CDP-diacylglycerol (CDP-DG). The resulting compound reacts with a glycerol 3-phosphate through a CDP-diacylglycerol-glycerol-3-phosphate 3-phosphatidyltransferase resulting in the release of cytidine monophosphate and phosphatidylglycerophosphate (PGP). PGP reacts with phosphatidylglycerophosphatase GEP4 resulting in the release of phosphatidylglycerol (PG). PG reacts with a CDP-DG through a cardiolipin synthase resulting in the release of CL and cytidine monophosphate. Cardiolipin remodelling begins with the removal of an acyl chain to form 1-monolysocardiolipin (1-MLCL) via the lipase Cld1p. This is followed by the enzyme Taz1p transferring an acyl chain from a phospholipid (e.g. phosphatidylcholine) to reform cardiolipin.

## Reactions and transport
1. Hydrogen Ion + Glycerone phosphate + NADPH => NADP + Glycerol 3-phosphate
2. (2E)-Hexadecenoyl-CoA + Glycerol 3-phosphate => Coenzyme A + 1-palmitoylglycerol 3-phosphate; catalysed by Glycerol-3-phosphate O-acyltransferase (GPT2, SCT1)
3. Palmityl-CoA + 1-palmitoylglycerol 3-phosphate => Coenzyme A + PA(12:0/14:1(9Z)); catalysed by oleoyl-CoA: lysophosphatidate acyltransferase (LOA1, ALE1, TGL4, SLC1, TGL5)
4. Transport: PA(12:0/14:1(9Z)) [Mitochondrial Outer Membrane] => PA(12:0/14:1(9Z)) [Inner Membrane]; transporter: Ups1/Mdm35p heterodimer (UPS1, MDM35)
5. Transport: PA(12:0/14:1(9Z)) [Endoplasmic Reticulum] => PA(12:0/14:1(9Z)) [Mitochondrial Outer Membrane]; transporter: ERMES COMPLEX (MMM1, MDM12, MDM10, MDM34)
6. PA(12:0/14:1(9Z)) + Cytidine triphosphate + Hydrogen Ion => CDP-DG(12:0/14:1(9Z)) + Pyrophosphate; catalysed by Phosphatidate cytidylyltransferase (CDS1, TAM41); EC 2.7.7.41
7. CDP-DG(12:0/14:1(9Z)) + Glycerol 3-phosphate => Cytidine monophosphate + PGP(16:0/16:0) + Hydrogen Ion; catalysed by CDP-diacylglycerol--glycerol-3-phosphate 3-phosphatidyltransferase (PGS1); EC 2.7.8.5
8. Water + PGP(16:0/16:0) => PG(16:0/16:0) + Phosphate; catalysed by Phosphatidylglycerophosphatase GEP4, mitochondrial (GEP4); EC 3.1.3.27
9. PG(16:0/16:0) + CDP-DG(16:1(11Z)/18:1(11Z)) => Cytidine monophosphate + Hydrogen Ion + CL(12:0/14:1(9Z)/16:1(11Z)/18:1(11Z)); catalysed by Cardiolipin synthase (CMP-forming) (CRD1); EC 2.7.8.41
10. CL(12:0/14:1(9Z)/16:1(11Z)/18:1(11Z)) => CL(12:0/14:1(9Z)/16:1(11Z)/18:1(11Z)) (the change is not specified)
11. CL(12:0/14:1(9Z)/16:1(11Z)/18:1(11Z)) => 1-MLCL(0:0/16:0/16:0/16:0); catalysed by lipase Cldp1 (CENPK1137D_3078)
12. 1-MLCL(0:0/16:0/16:0/16:0) => 2-MLCL(16:0/16:0/16:0/0:0)
13. 2-MLCL(16:0/16:0/16:0/0:0) => 2-MLCL(16:0/16:0/16:0/0:0) (the change is not specified)
14. 2-MLCL(16:0/16:0/16:0/0:0) => CL(12:0/14:1(9Z)/16:1(11Z)/18:1(11Z)); catalysed by transacylase Taz1p (CENPK1137D_1833)

## Proteins
Glycerol-3-phosphate O-acyltransferase 2 (GPT2, P36148); Glycerol-3-phosphate O-acyltransferase 1 (SCT1, P32784); acyl-CoA:lyso-phospholipid acyltransferase (ALE1, Q08548); Probable 1-acyl-sn-glycerol-3-phosphate acyltransferase (SLC1, P33333); Lipase 4 (TGL4, P36165); Lysophosphatidic acid:oleoyl-CoA acyltransferase 1 (LOA1, Q06508); Lipase 5 (TGL5, Q12043); CDP-diacylglycerol--glycerol-3-phosphate 3-phosphatidyltransferase (PGS1, P25578); Phosphatidate cytidylyltransferase, mitochondrial (TAM41, P53230); Phosphatidylglycerophosphatase GEP4, mitochondrial (GEP4, P38812); Protein UPS1, mitochondrial (UPS1, Q05776); Mitochondrial distribution and morphology protein 34 (MDM34, P53083); Phosphatidate cytidylyltransferase (CDS1, P38221); Mitochondrial distribution and morphology protein 35 (MDM35, O60200); Maintenance of mitochondrial morphology protein 1 (MMM1, P41800); Mitochondrial distribution and morphology protein 10 (MDM10, P18409); Mitochondrial distribution and morphology protein 12 (MDM12, Q92328); Cardiolipin synthase (CMP-forming) (CRD1, Q07560); lipase Cldp1 (CENPK1137D_3078, N1P9W4); transacylase Taz1p (CENPK1137D_1833, N1NWI7)

## Metabolites
(2E)-Hexadecenoyl-CoA; 1-MLCL(0:0/16:0/16:0/16:0); 1-palmitoylglycerol 3-phosphate; 2-MLCL(16:0/16:0/16:0/0:0); CDP-DG(12:0/14:1(9Z)); CDP-DG(16:1(11Z)/18:1(11Z)); CL(12:0/14:1(9Z)/16:1(11Z)/18:1(11Z)); Coenzyme A; Cytidine monophosphate; Cytidine triphosphate; Glycerol 3-phosphate; Glycerone phosphate; Hydrogen Ion; NADP; NADPH; PA(12:0/14:1(9Z)); PG(16:0/16:0); PGP(16:0/16:0); Palmityl-CoA; Phosphate; Pyrophosphate; Water

## References
PMID 8196651, PMID 7961476, PMID 15210723, PMID 7476212, PMID 8789261, PMID 9169874, PMID 11544256, PMID 8196765, PMID 24374639, PMID 7608137, PMID 1332308, PMID 8972579, PMID 8203164